One subsystem of metaCycRxns (SysBioChalmers/RAVEN), a genome-scale metabolic model of an organism or community that the file does not name: 4 reactions.

- 2-Oxoglutarate + L-Valine <-> 3-Methyl-2-oxobutanoate + L-Glutamate. L-Valine:2-oxoglutarate aminotransferase (EC 2.6.1.42), no gene assigned.
- H+ + 2 Pyruvate -> (2S)-2-hydroxy-2-methyl-3-oxobutanoate + CO2. (S)-2-acetolactate pyruvate-lyase (carboxylating) (EC 2.2.1.6), no gene assigned.
- (2S)-2-hydroxy-2-methyl-3-oxobutanoate + NADPH + H+ -> (2R)-2,3-dihydroxy-3-methylbutanoate + NADP. (R)-2,3-Dihydroxy-3-methylbutanoate:NADP+ oxidoreductase (isomerizing) (EC 1.1.1.86), no gene assigned.
- (2R)-2,3-dihydroxy-3-methylbutanoate -> 3-Methyl-2-oxobutanoate + H2O. (R)-2,3-Dihydroxy-3-methylbutanoate hydro-lyase (EC 4.2.1.9), no gene assigned.

Subsystem: L-valine biosynthesis